1739529.0 (lanl/friendlyNets): Vitamin B6 metabolism
Organism: Porphyromonas sp. HMSC077F02
6 reactions and 5 genes.
The model file names no subsystems; reactions are grouped by the subsystem or pathway that their identifiers have in BiGG, VMH, KEGG or MetaCyc, so a group may be only a fragment of its pathway.

reaction | equation | compartment | EC | gene rule | PMID
rxn04070_c0: pyridoxine 5'-phosphate synthase | 1-deoxy-D-xylulose5-phosphate + 3-Amino-2-oxopropyl phosphate => Phosphate + Pyridoxine phosphate + 2 H2O + H+ | cytosol | 2.6.99.2 | WP_018028811.1 | -
rxn00209_c0: Pyridoxine 5-phosphate:oxygen oxidoreductase (deaminating) | O2 + Pyridoxine phosphate => Pyridoxal phosphate + H2O2 | cytosol | 1.4.3.5 | WP_070707391.1 | -
rxn00208_c0: Pyridoxamine-5'-phosphate:oxygen oxidoreductase (deaminating) | Pyridoxamine phosphate + H2O + O2 => Pyridoxal phosphate + NH3 + H2O2 | cytosol | 1.4.3.5 | WP_070707391.1 | -
rxn03951_c0: NAD-dependent threonine 4-phosphate dehydrogenase | 4-(Phosphonooxy)-threonine + NAD <=> 2-Amino-3-oxo-4-phosphonooxybutyrate + NADH + H+ | cytosol | 1.1.1.262 | WP_070708110.1 | -
rxn02939_c0: 4-phospho-D-erythronate:NAD+ 2-oxidoreductase | 4-Phosphoerythronate + NAD <=> 2-Oxo-3-hydroxy-4-phosphobutanoate + NADH + H+ | cytosol | 1.1.1.290 | WP_070706967.1 | -
rxn03445_c0: O-Phospho-4-hydroxy-L-threonine:2-oxoglutarate aminotransferase | 2-Oxoglutarate + 4-(Phosphonooxy)-threonine <=> L-Glutamate + 2-Oxo-3-hydroxy-4-phosphobutanoate | cytosol | 2.6.1.52 | WP_021903890.1 | -

Genes: WP_018028811.1, WP_070707391.1, WP_070708110.1, WP_070706967.1, WP_021903890.1